Nucleotide interconversion in Escherichia coli P0299438 10
Subsystem of AGORA2 Escherichia coli P0299438 10, a genome-scale metabolic model of Escherichia coli P0299438 10, version 2.01. It holds 77 reactions and 48 genes.

- 2,3-cyclic UMP(1-) + Water -> 3-UMP(2-) + proton in the cytosol. 2,3-Cyclic UMP 3-nucleotidohydrolase (EC 3.1.4.16), encoded by ECP029943810_RS23365.
- 2,3-Cyclic CMP + Water -> 3-cmp + proton in the cytosol. 2,3-Cyclic CMP 3-nucleotidohydrolase (EC 3.1.4.16), encoded by ECP029943810_RS23365.
- 2,3-Cyclic AMP + Water -> 3-AMP(2-) + proton in the cytosol. 2,3-Cyclic AMP 3-nucleotidohydrolase (EC 3.1.4.16), encoded by ECP029943810_RS23365.
- 2,3-Cyclic GMP + Water -> 3-GMP + proton in the cytosol. 2,3-Cyclic GMP 3-nucleotidohydrolase (EC 3.1.4.16), encoded by ECP029943810_RS23365.
- AMP + ATP <-> 2 ADP in the cytosol. Adenylate Kinase (EC 2.7.4.3), encoded by 1116045.3.509_17.peg.
- AMP + triphosphate(5-) <-> ADP + Diphosphate in the cytosol. adenylate kinase (Inorganic triphosphate) (EC 2.7.4.3), encoded by ECP029943810_RS02500.
- AMP + GTP <-> ADP + GDP in the cytosol. Adentylate Kinase (GTP) (EC 2.7.4.10, 2.7.4.4), encoded by 1116045.3.509_17.peg.
- ATP -> 3,5-cyclic AMP(1-) + Diphosphate in the cytosol. Adenylate Cyclase (EC 4.6.1.1), encoded by (ECP029943810_RS16890 or ECP029943810_RS20995) or (ECP029943810_RS20995 or ECP029943810_RS16890).
- ADPribose + Water -> AMP + 2 proton + alpha-D-Ribose 5-phosphate in the cytosol. ADPribose Diphosphatase (EC 3.6.1.13), encoded by ECP029943810_RS16785.
- AMP + Water -> Adenine + alpha-D-Ribose 5-phosphate in the cytosol. AMP nucleosidase (EC 3.2.2.4), encoded by ECP029943810_RS10520.
- Adenine + Water + proton -> Hypoxanthine + Ammonium in the cytosol. adenine deaminase (EC 3.5.4.2), encoded by ECP029943810_RS20220.
- Water + Hypoxanthine + Nicotinamide adenine dinucleotide -> proton + Nicotinamide adenine dinucleotide - reduced + Xanthine in the cytosol. hypoxanthine dehydrogenase (EC 1.17.1.4), encoded by ECP029943810_RS01440 or ECP029943810_RS15870 or ECP029943810_RS15875 or ECP029943810_RS15880.
- hydrogenphosphate + xanthosine <-> alpha-D-Ribose 1-phosphate + Xanthine in the cytosol. Purine-Nucleoside Phosphorylase (Xanthosine) (EC 2.4.2.-, 2.4.2.1), encoded by ECP029943810_RS24345 or ECP029943810_RS13460.
- Adenosine + hydrogenphosphate <-> Adenine + alpha-D-Ribose 1-phosphate in the cytosol. Purine-Nucleoside Phosphorylase (Adenosine) (EC 2.4.2.1), encoded by ECP029943810_RS24345 or ECP029943810_RS13460.
- P(1),P(4)-bis(5-adenosyl) tetraphosphate(4-) + Water -> 2 ADP + 2 proton in the cytosol. Ap4A hydrolase (EC 3.6.1.41), encoded by ECP029943810_RS00185.
- Water + adenosine 3,5-bismonophosphate(4-) -> AMP + hydrogenphosphate in the cytosol. 3, 5-Bisphosphate Nucleotidase (EC 3.1.3.7, 3.1.3.97), encoded by ECP029943810_RS23370.
- ATP + Cytidine -> ADP + CMP + proton in the cytosol. ATPcytidine 5-Phosphotransferase (EC 2.7.1.213, 2.7.1.48), encoded by ECP029943810_RS11810.
- Cytidine + GTP -> CMP + GDP + proton in the cytosol. cytidine kinase (GTP) (EC 2.7.1.213, 2.7.1.48), encoded by ECP029943810_RS11810.
- ATP + CMP <-> ADP + CDP in the cytosol. Cytidylate Kinase (CMP) (EC 2.7.4.14, 2.7.4.25), encoded by ECP029943810_RS05190.
- AMP + CTP <-> ADP + CDP in the cytosol. adenylate kinase (CTP), encoded by 1116045.3.509_17.peg.
- ATP + CDP <-> ADP + CTP in the cytosol. Nucleoside-Diphosphate Kinase (ATP:CDP) (EC 2.7.4.6), encoded by ECP029943810_RS14155.
- CTP + Water + proton -> Ammonium + UTP in the cytosol. dCTP deaminase (EC 3.5.4.13), encoded by ECP029943810_RS11805.
- ATP + Ammonium + UTP -> ADP + CTP + 2 proton + hydrogenphosphate in the cytosol. CTP Synthase (NH3) (EC 6.3.4.2), encoded by ECP029943810_RS15385.
- CTP + Reduced thioredoxin -> dCTP + Water + Oxidized thioredoxin in the cytosol. ribonucleoside-triphosphate reductase (CTP) (EC 1.17.4.2), encoded by ECP029943810_RS23475.
- AMP + dCTP <-> ADP + dCDP in the cytosol. adenylate kinase (dCTP), encoded by 1116045.3.509_17.peg.
- ATP + dCMP <-> ADP + dCDP in the cytosol. Cytidylate Kinase (dCMP) (EC 2.7.4.13, 2.7.4.14, 2.7.4.25), encoded by ECP029943810_RS05190.
- ATP + dCDP <-> ADP + dCTP in the cytosol. Nucleoside-Diphosphate Kinase (ATP:dCDP) (EC 2.7.4.6), encoded by ECP029943810_RS14155.
- dCTP + Water + proton -> dUTP + Ammonium in the cytosol. dCTP deaminase (EC 3.5.4.13), encoded by ECP029943810_RS11805.
- AMP + dUTP <-> ADP + dUDP in the cytosol. adenylate kinase (dUTP), encoded by 1116045.3.509_17.peg.
- ATP + dUDP <-> ADP + dUTP in the cytosol. Nucleoside-Diphosphate Kinase (ATP:dUDP) (EC 2.7.4.6), encoded by ECP029943810_RS14155.
- Cytidine + UTP -> CMP + proton + UDP in the cytosol. UTPcytidine 5-phosphotransferase (EC 2.7.1.48), encoded by ECP029943810_RS11810.
- ATP + UDP <-> ADP + UTP in the cytosol. Nucleoside-Diphosphate Kinase (ATP:UDP) (EC 2.7.4.6), encoded by 1116045.3.2817_16.peg.
- Reduced thioredoxin + UTP -> dUTP + Water + Oxidized thioredoxin in the cytosol. ribonucleoside-triphosphate reductase (UTP) (EC 1.17.4.2), encoded by ECP029943810_RS23475.
- AMP + UTP <-> ADP + UDP in the cytosol. Uridine triphosphate:AMP phosphotransferase (EC 2.7.4.10), encoded by 1116045.3.509_17.peg.
- CDP + Reduced thioredoxin -> dCDP + Water + Oxidized thioredoxin in the cytosol. Ribonucleoside-Diphosphate Reductase (CDP) (EC 1.17.4.1), encoded by ECP029943810_RS12665 or (ECP029943810_RS14795 and ECP029943810_RS14800 and ECP029943810_RS14805) or ECP029943810_RS12660.
- ATP + dGMP <-> ADP + dGDP in the cytosol. Deoxyguanylate Kinase (dGMP:ATP) (EC 2.7.4.12, 2.7.4.13, 2.7.4.8), encoded by ECP029943810_RS20065 or ECP029943810_RS22595.
- AMP + dGTP <-> ADP + dGDP in the cytosol. adenylate kinase (dGTP), encoded by 1116045.3.509_17.peg.
- ATP + dGDP <-> ADP + dGTP in the cytosol. Nucleoside-Diphosphate Kinase (ATP:dGDP) (EC 2.7.4.6), encoded by ECP029943810_RS14155.
- ATP + Deoxyuridine -> ADP + dUMP + proton in the cytosol. Deoxyuridine Kinase (ATP:Deoxyuridine) (EC 2.7.1.145, 2.7.1.21), encoded by ECP029943810_RS06840.
- dUMP + 5,10-Methylenetetrahydrofolate -> 7,8-Dihydrofolate + dTMP in the cytosol. Thymidylate Synthase (EC 2.1.1.45), encoded by 1116045.3.3110_20.peg.
- ATP + dTMP -> ADP + dTDP in the cytosol. DTMP Kinase (EC 2.7.4.12, 2.7.4.13, 2.7.4.9), encoded by ECP029943810_RS06140.
- AMP + dTTP <-> ADP + dTDP in the cytosol. adenylate kinase (dTTP), encoded by 1116045.3.509_17.peg.
- ATP + dTDP <-> ADP + dTTP in the cytosol. Nucleoside-Diphosphate Kinase (ATP:dTDP) (EC 2.7.4.6), encoded by ECP029943810_RS14155.
- Deoxyuridine + hydrogenphosphate <-> 2-Deoxy-D-ribose 1-phosphate + uracil in the cytosol. Deoxyuridine Phosphorylase (EC 2.4.2.1, 2.4.2.2, 2.4.2.3, 2.4.2.4), encoded by ECP029943810_RS24345.
- Guanosine 3-diphosphate 5-triphosphate + Water -> proton + hydrogenphosphate + Guanosine 3,5-bis(diphosphate) in the cytosol. guanosine-5-triphosphate,3-diphosphate diphosphatase (EC 3.6.1.40), encoded by ECP029943810_RS20850.
- Water + Guanosine 3,5-bis(diphosphate) -> GDP + Diphosphate in the cytosol. guanosine-3,5-bis(diphosphate) 3-diphosphatase (EC 3.1.7.2), encoded by ECP029943810_RS20075 or ECP029943810_RS15405.
- Water + Inosine -> Hypoxanthine + D-ribose in the cytosol. Inosine hydrolase (EC 3.2.2.8), encoded by ECP029943810_RS12285 or ECP029943810_RS00075.
- ATP + GDP <-> ADP + GTP in the cytosol. Nucleoside-Diphosphate Kinase (ATP:GDP) (EC 2.7.4.6), encoded by ECP029943810_RS14155.
- dAMP(2-) + Water -> 2-deoxyadenosine + hydrogenphosphate in the cytosol. 5-Nucleotidase (dAMP) (EC 3.1.3.5, 3.1.3.89), encoded by ECP029943810_RS02530.
- 2-deoxyadenosine + Water + proton -> Deoxyinosine + Ammonium in the cytosol. Deoxyadenosine Deaminase (EC 3.5.4.4), encoded by ECP029943810_RS09105.
- AMP + Water -> Adenosine + hydrogenphosphate in the cytosol. 5-Nucleotidase (AMP) (EC 3.1.3.5), encoded by ECP029943810_RS02530.
- dGMP + Water -> Deoxyguanosine + hydrogenphosphate in the cytosol. 5-Nucleotidase (dGMP) (EC 3.1.3.5, 3.1.3.89), encoded by ECP029943810_RS02530.
- ADP + Reduced thioredoxin -> dADP + Water + Oxidized thioredoxin in the cytosol. Ribonucleoside-Diphosphate Reductase (ADP) (EC 1.17.4.1), encoded by ECP029943810_RS12665 or (ECP029943810_RS14805 and ECP029943810_RS14800 and ECP029943810_RS14795) or ECP029943810_RS12660.
- AMP + dATP <-> ADP + dADP in the cytosol. adenylate kinase (dATP), encoded by 1116045.3.509_17.peg.
- dATP + GMP <-> dADP + GDP in the cytosol. guanylate kinase (GMPdATP) (EC 2.7.4.8), encoded by ECP029943810_RS20065 or ECP029943810_RS22595.
- ATP + dADP <-> ADP + dATP in the cytosol. Nucleoside-Diphosphate Kinase (ATP:dADP) (EC 2.7.4.6), encoded by ECP029943810_RS14155.
- ATP + dAMP(2-) <-> ADP + dADP in the cytosol. ATP:AMP Phosphotransferase Ec:2.7.4.11, encoded by ECP029943810_RS02500.
- GDP + Reduced thioredoxin -> dGDP + Water + Oxidized thioredoxin in the cytosol. Ribonucleoside-Diphosphate Reductase (GDP) (EC 1.17.4.1), encoded by ECP029943810_RS12665 or (ECP029943810_RS14795 and ECP029943810_RS14800 and ECP029943810_RS14805) or ECP029943810_RS12660.
- Reduced thioredoxin + UDP -> dUDP + Water + Oxidized thioredoxin in the cytosol. Ribonucleoside-Diphosphate Reductase (UDP) (EC 1.17.4.1), encoded by ECP029943810_RS12665 or (ECP029943810_RS14795 and ECP029943810_RS14800 and ECP029943810_RS14805) or ECP029943810_RS12660.
- ATP + Reduced thioredoxin -> dATP + Water + Oxidized thioredoxin in the cytosol. ribonucleoside-triphosphate reductase (ATP) (EC 1.17.4.2), encoded by ECP029943810_RS23475.
- GTP + Reduced thioredoxin -> dGTP + Water + Oxidized thioredoxin in the cytosol. ribonucleoside-triphosphate reductase (GTP) (EC 1.17.4.2), encoded by ECP029943810_RS23475.
- ATP + proton + sulfate -> 5-adenylyl sulfate(2-) + Diphosphate in the cytosol. Sulfate Adenylyltransferase (EC 2.7.7.4), encoded by 1116045.3.3028_9.peg or 1116045.3.3029_10.peg.
- 5-adenylyl sulfate(2-) + ATP -> ADP + proton + Phosphoadenosine phosphosulfate in the cytosol. Adenylyl-Sulfate Kinase (EC 2.7.1.25), encoded by 1116045.3.3027.peg.
- ATP + Thymidine -> ADP + dTMP + proton in the cytosol. Thymidine Kinase (ATP:Thymidine) (EC 2.7.1.145, 2.7.1.21), encoded by ECP029943810_RS06840.
- ATP + UMP <-> ADP + UDP in the cytosol. UMP Kinase (EC 2.7.4.14, 2.7.4.22, 2.7.4.4), no gene assigned.
- L-aspartate + GTP + IMP -> N6-(1,2-Dicarboxyethyl)-AMP + GDP + 2 proton + hydrogenphosphate in the cytosol. Adenylosuccinate Synthase (EC 6.3.4.4), encoded by 1116045.3.4609.peg.
- Cytidine + ITP(3-) -> CMP + proton + IDP(3-) in the cytosol. ITPcytidine 5-phosphotransferase (EC 2.7.4.14), encoded by ECP029943810_RS05190.
- ATP + IDP(3-) <-> ADP + ITP(3-) in the cytosol. Nucleoside-Diphosphate Kinase (ATP:IDP) (EC 2.7.4.6), encoded by ECP029943810_RS14155.
- ATP + GMP <-> ADP + GDP in the cytosol. Guanylate Kinase (GMP:ATP) (EC 2.7.4.8), encoded by ECP029943810_RS20065 or ECP029943810_RS22595.
- GMP + 2 proton + Nicotinamide adenine dinucleotide phosphate - reduced -> IMP + Nicotinamide adenine dinucleotide phosphate + Ammonium in the cytosol. GMP Reductase (EC 1.7.1.7), encoded by 1116045.3.89.peg.
- Water + IMP + Nicotinamide adenine dinucleotide -> proton + Nicotinamide adenine dinucleotide - reduced + Xanthosine 5-phosphate in the cytosol. IMP Dehydrogenase (EC 1.1.1.205), encoded by 1116045.3.2805_19.peg.
- ATP + L-glutamine + Water + Xanthosine 5-phosphate -> AMP + L-glutamate + GMP + 2 proton + Diphosphate in the cytosol. GMP Synthase (EC 6.3.5.2), encoded by 1116045.3.2806_17.peg.
- GMP + Water -> Guanosine + hydrogenphosphate in the cytosol. 5-Nucleotidase (GMP) (EC 3.1.3.5), encoded by ECP029943810_RS02530.
- Guanosine + Water -> Guanine + D-ribose in the cytosol. Guanosine ribohydrolase (EC 3.2.2.1), encoded by ECP029943810_RS12285 or ECP029943810_RS00075.
- ATP + Guanosine -> ADP + GMP + proton in the cytosol. guanosine kinase (EC 2.7.1.73), encoded by ECP029943810_RS02515.
- Water + Xanthosine 5-phosphate -> hydrogenphosphate + xanthosine in the cytosol. 5-Nucleotidase (XMP) (EC 3.1.3.5), encoded by ECP029943810_RS02530.
- Water + xanthosine -> D-ribose + Xanthine in the cytosol. Xanthosine hydrolase (EC 3.2.2.8), encoded by ECP029943810_RS00075 or ECP029943810_RS12285.

Genes: ECP029943810_RS23365, ECP029943810_RS20220, 1116045.3.509_17.peg, ECP029943810_RS02500, ECP029943810_RS16890, ECP029943810_RS20995, ECP029943810_RS16785, 1116045.3.3027.peg, 1116045.3.4609.peg, ECP029943810_RS10520, ECP029943810_RS00185, ECP029943810_RS23370, ECP029943810_RS15385, ECP029943810_RS11810, ECP029943810_RS05190, ECP029943810_RS09105, ECP029943810_RS11805, ECP029943810_RS20065, ECP029943810_RS22595, ECP029943810_RS06140, ECP029943810_RS06840, ECP029943810_RS24345, 1116045.3.89.peg, 1116045.3.2806_17.peg, ECP029943810_RS12285, ECP029943810_RS00075, ECP029943810_RS02515, ECP029943810_RS20850, ECP029943810_RS01440, ECP029943810_RS15870, ECP029943810_RS15875, ECP029943810_RS15880, 1116045.3.2805_19.peg, ECP029943810_RS14155, 1116045.3.2817_16.peg, ECP029943810_RS02530, ECP029943810_RS20075, ECP029943810_RS15405, ECP029943810_RS13460, ECP029943810_RS12665, ECP029943810_RS14805, ECP029943810_RS14800, ECP029943810_RS14795, ECP029943810_RS12660, ECP029943810_RS23475, 1116045.3.3028_9.peg, 1116045.3.3029_10.peg, 1116045.3.3110_20.peg